Escherichia coli str. K-12 substr. MG1655 merged with RP_model_1_1 (brsynth/rptools): kegg:Pentose and glucuronate interconversions
Organism: Escherichia coli K-12
20 reactions and 22 genes.
The model file names no subsystems; reactions are grouped by the subsystem or pathway that their identifiers have in BiGG, VMH, KEGG or MetaCyc, so a group may be only a fragment of its pathway.

1. R186CDF18, EC 5.3.1.12
   D-tagaturonate <=> D-galactupyranuronate  (cytoplasm)
   Genes: UXAC_ECOLI
   KEGG R01983; MetaNetX MNXR100469

2. R1EC5313D, EC 1.1.1.58
   H(+) + NADH + D-tagaturonate <=> D-altronate + NAD(+)  (cytoplasm)
   Genes: UXAB_ECOLI
   Rhea 17813, 17814; KEGG R02555; MetaNetX MNXR104710

3. R589521F9, EC 4.2.1.7
   D-altronate => H2O + 2-dehydro-3-deoxy-D-gluconate  (cytoplasm)
   Genes: UXAA_ECOLI
   Rhea 15957, 15958; KEGG R01540; MetaNetX MNXR138045

4. RE0DA8F34, EC 1.1.1.57
   D-mannonate + NAD(+) <=> H(+) + NADH + D-fructuronate  (cytoplasm)
   Genes: UXUB_ECOLI
   KEGG R02454; MetaNetX MNXR101389

5. RFFC1C4CC, EC 5.3.1.12
   D-fructuronate <=> D-glucuronate  (cytoplasm)
   Genes: UXAC_ECOLI
   Rhea 13049, 13050; KEGG R01482; MetaNetX MNXR100468

6. RF9FACACB, EC 1.1.1.22
   H2O + UDP-alpha-D-glucose + 2 NAD(+) => 3 H(+) + 2 NADH + UDP-alpha-D-glucuronate  (cytoplasm)
   Genes: UDG_ECOLI
   Rhea 23596, 23597; KEGG R00286; MetaNetX MNXR105063

7. R243773E7, EC 5.1.3.1
   D-ribulose 5-phosphate <=> D-xylulose 5-phosphate  (cytoplasm)
   Genes: RPE_ECOLI or SGCE_ECOLI
   Rhea 13677, 13678; KEGG R01529; MetaNetX MNXR104083

8. R3141C59B, EC 5.1.3.4
   D-xylulose 5-phosphate <=> L-ribulose 5-phosphate  (cytoplasm)
   Genes: ARAD_ECOLI or SGBE_ECOLI or ULAF_ECOLI
   Rhea 22368, 22369; KEGG R05850; MetaNetX MNXR103434

9. R27FD2E39, EC 5.3.1.4
   L-arabinose <=> L-ribulose  (cytoplasm)
   Genes: ARAA_ECOLI
   Rhea 14821, 14822; KEGG R01761; MetaNetX MNXR107160

10. R23491995, EC 2.7.1.16
   ATP + L-ribulose => H(+) + ADP + L-ribulose 5-phosphate  (cytoplasm)
   Genes: ARAB_ECOLI
   Rhea 22072, 22073; KEGG R02439; MetaNetX MNXR103433

11. R9D79890B, EC 4.2.1.8
   D-mannonate => H2O + 2-dehydro-3-deoxy-D-gluconate  (cytoplasm)
   Genes: UXUA_ECOLI
   Rhea 20097, 20098; KEGG R05606; MetaNetX MNXR138624

12. RA2BD7BF5, EC 5.3.1.-, 5.3.1.14
   L-lyxopyranose => L-xylulose  (cytoplasm)
   Genes: RHAA_ECOLI
   KEGG R01906; MetaNetX MNXR138561

13. R7454FA72, EC 2.7.1.53
   L-xylulose + ATP => H(+) + L-xylulose 5-phosphate + ADP  (cytoplasm)
   Genes: ARAB_ECOLI or LYXK_ECOLI
   Rhea 18869, 18870; KEGG R01901; MetaNetX MNXR138925

14. R6B50E9D9, EC 5.-.-.-, 5.1.3.22
   L-xylulose 5-phosphate => L-ribulose 5-phosphate  (cytoplasm)
   Genes: ULAE_ECOLI
   Rhea 18497, 18498; KEGG R03244; MetaNetX MNXR105224

15. RA4F6A05B, EC 5.3.1.5
   D-xylulose <=> aldehydo-D-xylose  (cytoplasm)
   Genes: XYLA_ECOLI
   KEGG R01432; MetaNetX MNXR132633

16. RA653A78A, EC 1.1.1.130
   H(+) + NADH + 2,3-diketogulonate => 3-dehydro-L-gulonate + NAD(+)  (cytoplasm)
   Genes: DLGD_ECOLI
   Rhea 21924, 21925; KEGG R02637; MetaNetX MNXR97688

17. R32061F11, EC 2.7.1.53
   ATP + 3-dehydro-L-gulonate => H(+) + 3-dehydro-L-gulonate 6-phosphate + ADP  (cytoplasm)
   Genes: LYXK_ECOLI
   Rhea 28222, 28223; KEGG R07127; MetaNetX MNXR94909

18. R79087A0D, EC 4.1.1.85
   H(+) + 3-dehydro-L-gulonate 6-phosphate => L-xylulose 5-phosphate + CO2  (cytoplasm)
   Genes: SGBH_ECOLI or ULAD_ECOLI
   Rhea 14353, 14354; KEGG R07125; MetaNetX MNXR100935

19. RD35D0E52, EC 2.7.7.23, 2.7.7.33, 2.7.7.64, 2.7.7.9
   H(+) + UTP + D-glucopyranose 1-phosphate(2-) => diphosphate + UDP-alpha-D-glucose  (cytoplasm)
   Genes: GALU_ECOLI
   KEGG R00289; MetaNetX MNXR100022

20. RD4008875, EC 2.7.1.17
   ATP + D-xylulose => H(+) + D-xylulose 5-phosphate + ADP  (cytoplasm)
   Genes: ARAB_ECOLI or XYLB_ECOLI
   Rhea 10964, 10965; KEGG R01639; MetaNetX MNXR105255